Glycerolipid metabolism in Fusicatenibacter saccharivorans (metagenomic species pangenome msp_0154)
Subsystem of Gut microbiome atlas model msp_0154, a genome-scale metabolic model of Fusicatenibacter saccharivorans (metagenomic species pangenome msp_0154). It holds 14 reactions.
The model file names no subsystems; reactions are grouped by the subsystem or pathway that their identifiers have in BiGG, VMH, KEGG or MetaCyc, so a group may be only a fragment of its pathway.

1. Glycerol:NAD+ oxidoreductase, EC 1.1.1.6
   NADH + H+ + Glycerone -> NAD + Glycerol  (cytosol)

2. ATP:glycerol 3-phosphotransferase, EC 2.7.1.30
   ATP + Glycerol -> ADP + Glycerol-3-phosphate  (cytosol)

3. acyl-CoA:sn-glycerol-3-phosphate 1-O-acyltransferase, EC 2.3.1.15
   Glycerol-3-phosphate + Acyl-CoA -> CoA + 1-Acyl-sn-glycerol 3-phosphate  (cytosol)

4. 1-acylglycerol-3-phosphate O-acyltransferase, EC 2.3.1.51
   1-Acyl-sn-glycerol 3-phosphate + Acyl-CoA -> CoA + 1,2-diacyl-sn-glycerol 3-phosphate  (cytosol)

5. Glycerol:NAD+ oxidoreductase, EC 1.1.1.1, 1.1.1.2, 1.1.1.21, 1.1.1.72
   NADH + H+ + D-Glyceraldehyde -> NAD + Glycerol  (cytosol)

6. Glycerol:NADP+ oxidoreductase, EC 1.1.1.1, 1.1.1.2, 1.1.1.21, 1.1.1.72
   NADPH + H+ + D-Glyceraldehyde -> NADP + Glycerol  (cytosol)

7. propane-1,3-diol:NAD+ 1-oxidoreductase, EC 1.1.1.202
   NADH + H+ + 3-Hydroxypropanal -> NAD + 1,3-Propanediol  (cytosol)

8. Digalactosyl-diacylglycerol galactohydrolase, EC 3.2.1.22
   H2O + DGDG -> Galactose + MGDG  (cytosol)

9. Glycerol-ester acylhydrolase, EC 3.1.1.23, 3.1.1.79
   H2O + Glyceride -> Carboxylic acid + H+ + Glycerol  (cytosol)

10. ATP:1,2-diacylglycerol 3-phosphotransferase, EC 2.7.1.107
   ATP + 1,2-Diacyl-sn-glycerol -> ADP + 1,2-diacyl-sn-glycerol 3-phosphate  (cytosol)

11. 1,2-Diacyl-sn-glycerol acylhydrolase, EC 3.1.1.3, 3.1.1.79
   H2O + 1,2-Diacyl-sn-glycerol -> Carboxylic acid + H+ + Glyceride  (cytosol)

12. UDPglucose:1,2-diacylglycerol 3-D-glucosyltransferase, EC 2.4.1.157
   UDP-glucose + 1,2-Diacyl-sn-glycerol <-> UDP + Glcbeta1->3acyl2Gro  (cytosol)

13. Diglucosyl diacylglycerol synthase, EC 2.4.1.-
   UDP-glucose + Glcbeta1->3acyl2Gro <-> UDP + Diglucosyl-diacylglycerol  (cytosol)

14. Phosphatidylglycerol:membrane-derived-oligosaccharide-D-glucose, EC 2.7.8.20
   Phosphatidylglycerol + Diglucosyl-diacylglycerol <-> 1,2-Diacyl-sn-glycerol + Glycerophosphoglycoglycerolipid  (cytosol)